One subsystem of Andres (Talon-Jost/SynCom), a genome-scale metabolic model of an organism or community that the file does not name: 7 reactions and 4 genes.

1. 2-dehydropantoate formaldehyde-lyase (3-methyl-2-oxobutanoate-forming), EC 2.1.2.11
   Formaldehyde + 3-Methyl-2-oxobutanoate -> 2-Dehydropantoate  (cytosol)
   Genes: gnl_DSMZ_unitig_0_quiver_consensus_6030976_6031770

2. 5,10-Methylenetetrahydrofolate:3-methyl-2-oxobutanoate hydroxymethyltransferase, EC 2.1.2.11
   H2O + 5-10-Methylenetetrahydrofolate + 3-Methyl-2-oxobutanoate <-> Tetrahydrofolate + 2-Dehydropantoate  (cytosol)
   Genes: gnl_DSMZ_unitig_0_quiver_consensus_6030976_6031770

3. (R)-Pantoate:NADP+ 2-oxidoreductase, EC 1.1.1.169
   NADP + Pantoate <-> H+ + NADPH + 2-Dehydropantoate  (cytosol)
   Genes: gnl_DSMZ_unitig_0_quiver_consensus_5534526_5535338

4. (R)-Pantoate:beta-alanine ligase (AMP-forming), EC 6.3.2.1
   ATP + beta-Alanine + Pantoate -> PPi + 2 H+ + AMP + PAN  (cytosol)
   Genes: gnl_DSMZ_unitig_0_quiver_consensus_6031773_6032615

5. ATP:pantothenate 4'-phosphotransferase, EC 2.7.1.33
   ATP + PAN -> H+ + ADP + 4-phosphopantothenate  (cytosol)
   Genes: gnl_DSMZ_unitig_0_quiver_consensus_6703753_6702872

6. ATP:pantothenate 4'-phosphotransferase, EC 2.7.1.33
   ATP + Pantetheine -> H+ + ADP + Phosphopantetheine  (cytosol)
   Genes: gnl_DSMZ_unitig_0_quiver_consensus_6703753_6702872

7. ATP:pantothenate 4'-phosphotransferase, EC 2.7.1.33
   ATP + N-Pantothenoylcysteine -> H+ + ADP + (R)-4'-Phosphopantothenoyl-L-cysteine  (cytosol)
   Genes: gnl_DSMZ_unitig_0_quiver_consensus_6703753_6702872

Genes: gnl_DSMZ_unitig_0_quiver_consensus_6030976_6031770, gnl_DSMZ_unitig_0_quiver_consensus_5534526_5535338, gnl_DSMZ_unitig_0_quiver_consensus_6031773_6032615, gnl_DSMZ_unitig_0_quiver_consensus_6703753_6702872

Subsystem: phosphopantothenate biosynthesis I